AGORA2 Escherichia coli KTE220: Fatty acid biosynthesis
Organism: Escherichia coli KTE220
3 reactions and 2 genes.

reaction | equation | compartment | EC | gene rule | PMID
3-Hydroxy-OPC4-CoA :NAD+ Oxidoreductase | 3-Hydroxy-OPC4-CoA + NAD+ ⇌ 3-Oxo-OPC4-CoA + H+ + NADH | cytosol | - | A17E_RS04575 or A17E_RS12465 | -
3-Hydroxy-OPC6-CoA:NAD+ Oxidoreductase | 3-Hydroxy-OPC6-CoA + NAD+ ⇌ 3-Oxo-OPC6-CoA + H+ + NADH | cytosol | - | A17E_RS04575 or A17E_RS12465 | -
3-Hydroxy-OPC8-CoA:NAD+ Oxidoreductase | 3-Hydroxy-OPC8-CoA + NAD+ ⇌ 3-Oxo-OPC8-CoA + H+ + NADH | cytosol | - | A17E_RS12465 or A17E_RS04575 | -